Sulfur metabolism in Corynebacterium argentoratense DSM 44202
Subsystem of 1348662.3 (emmamglass/PATHGENN), a genome-scale metabolic model of Corynebacterium argentoratense DSM 44202. It holds 3 reactions and 6 genes.
The model file names no subsystems; reactions are grouped by the subsystem or pathway that their identifiers have in BiGG, VMH, KEGG or MetaCyc, so a group may be only a fragment of its pathway.
Gene identifiers with a prefix, such as caz:CARG_07735, appear to be sequence matches in KEGG and can belong to other species.

- HCN + H2S2O3 ⇌ Thiocyanate + H+ + Sulfite in the cytosol. thiosulfate:cyanide sulfurtranserase (EC 2.8.1.1), encoded by caz:CARG_07735 or caz:CARG_04510 or caz:CARG_08950 or bri:FDF13_08965.
- Alkanesulfonate + O2 + FMNH2 ⇌ H2O + FMN + Sulfite + RCHO in the cytosol. alkanesulfonate, reduced-FMN:oxygen oxidoreductase (EC 1.14.14.5), encoded by pam:PANA_1376.
- H2O + 3-phosphoadenylylsulfate → Phosphate + APS in the cytosol. 3'-Phospho-5'-Adenylyl Sulfate 3'-Phosphohydrolase (EC 3.1.3.7), encoded by caz:CARG_02725.

Genes: caz:CARG_07735, caz:CARG_04510, caz:CARG_08950, bri:FDF13_08965, caz:CARG_02725, pam:PANA_1376